KBase model GCF_000177615.2: Pyrimidine metabolism
Organism: Candidatus Protofrankia datiscae
33 reactions and 22 genes.
The model file names no subsystems; reactions are grouped by the subsystem or pathway that their identifiers have in BiGG, VMH, KEGG or MetaCyc, so a group may be only a fragment of its pathway.

- ATP + CMP + H+ <-> ADP + CDP in the cytosol. ATP:CMP phosphotransferase (EC 2.7.4.14, 2.7.4.25), encoded by FSYMDG_RS08755. KEGG R00512.
- ATP + CDP <-> ADP + CTP in the cytosol. ATP:CDP phosphotransferase (EC 2.7.4.6), encoded by FSYMDG_RS07445. KEGG R00570.
- CTP + trdrd -> H2O + dCTP + trdox in the cytosol. 2'-Deoxyuridine 5'-triphosphate:oxydized-thioredoxin 2'-oxidoreductase (EC 1.17.4.2), no gene assigned. KEGG R02022.
- ATP + dCDP <-> ADP + dCTP in the cytosol. ATP:dCDP phosphotransferase (EC 2.7.4.6), encoded by FSYMDG_RS07445. KEGG R02326.
- NADPH + H+ + trdox <-> NADP + trdrd in the cytosol. NADPH:oxidized-thioredoxin oxidoreductase (EC 1.6.4.5, 1.8.1.9), encoded by FSYMDG_RS22305 and FSYMDG_RS19785. KEGG R02016.
- UTP + trdrd -> H2O + dUTP + trdox in the cytosol. 2'-Deoxyuridine 5'-triphosphate:oxydized-thioredoxin 2'-oxidoreductase (EC 1.17.4.2), no gene assigned. KEGG R02023.
- ATP + dUDP <-> ADP + dUTP in the cytosol. ATP:dUDP phosphotransferase (EC 2.7.4.6), encoded by FSYMDG_RS07445. KEGG R02331.
- H2O + dUTP -> PPi + 2 H+ + dUMP in the cytosol. dUTP nucleotidohydrolase (EC 3.6.1.19, 3.6.1.23), encoded by FSYMDG_RS08820. KEGG R02100.
- H2O + dUMP -> Phosphate + Deoxyuridine in the cytosol. 2'-Deoxyuridine 5'-monophosphate phosphohydrolase (EC 3.1.3.5), encoded by FSYMDG_RS20850. KEGG R02102.
- Phosphate + Deoxyuridine <-> Uracil + deoxyribose-1-phosphate in the cytosol. deoxyuridine:orthophosphate 2-deoxy-D-ribosyltransferase (EC 2.4.2.1, 2.4.2.23, 2.4.2.3), encoded by FSYMDG_RS04945. KEGG R02484.
- Uracil + ribose-5-phosphate -> H2O + Pseudouridine 5'-phosphate in the cytosol. uracil hydro-lyase (adding D-ribose 5-phosphate;pseudouridine-5'-phosphate-forming) (EC 3.2.-.-, 4.2.1.70), encoded by (FSYMDG_RS17935 and FSYMDG_RS19350) or (FSYMDG_RS15120 and FSYMDG_RS08745). KEGG R01055.
- Uracil + PRPP -> PPi + H+ + UMP in the cytosol. UMP:diphosphate phospho-alpha-D-ribosyltransferase (EC 2.4.2.9), encoded by FSYMDG_RS16405 and FSYMDG_RS04935. KEGG R00966.
- GTP + Uridine <-> GDP + H+ + UMP in the cytosol. GTP:uridine 5'-phosphotransferase (EC 2.7.1.48), encoded by FSYMDG_RS22340. KEGG R00968.
- ATP + Uridine <-> ADP + H+ + UMP in the cytosol. ATP:uridine 5'-phosphotransferase (EC 2.7.1.48), encoded by FSYMDG_RS22340. KEGG R00964.
- ITP + Uridine <-> H+ + IDP + UMP in the cytosol. ITP:uridine 5'-phosphotransferase (EC 2.7.1.48), encoded by FSYMDG_RS22340. KEGG R00970.
- ITP + Cytidine <-> CMP + H+ + IDP in the cytosol. ITP:cytidine 5'-phosphotransferase (EC 2.7.1.48), encoded by FSYMDG_RS08755. KEGG R00962.
- ATP + H+ + UMP -> ADP + UDP in the cytosol. ATP:UMP phosphotransferase (EC 2.7.4.14, 2.7.4.22, 2.7.4.4), no gene assigned. KEGG R00158.
- Phosphate + Thymidine <-> Thymine + deoxyribose-1-phosphate in the cytosol. thymidine:phosphate deoxy-alpha-D-ribosyltransferase (EC 2.4.2.2, 2.4.2.4), encoded by FSYMDG_RS04910. KEGG R01570.
- 5-10-Methylenetetrahydrofolate + dUMP + FADH2 -> FAD + H+ + Tetrahydrofolate + dTMP in the cytosol. 5,10-methylenetetrahydrofolate,NADPH:dUMP C-methyltransferase (EC 2.1.1.148), no gene assigned. KEGG R06613.
- ATP + H+ + dTMP <-> ADP + dTDP in the cytosol. ATP:dTMP phosphotransferase (EC 2.7.4.12, 2.7.4.13, 2.7.4.9), encoded by FSYMDG_RS09630. KEGG R02094.
- ATP + dTDP <-> ADP + TTP in the cytosol. ATP:dTDP phosphotransferase (EC 2.7.4.6), encoded by FSYMDG_RS07445. KEGG R02093.
- ATP + H+ + dCMP <-> ADP + dCDP in the cytosol. ATP:dCMP phosphotransferase (EC 2.7.4.14, 2.7.4.25), encoded by FSYMDG_RS08755. KEGG R01665.
- PRPP + Orotate -> PPi + H+ + Orotidylic acid in the cytosol. Orotidine-5'-phosphate:diphosphate phospho-alpha-D-ribosyl-transferase (EC 2.4.2.10), encoded by FSYMDG_RS19640. KEGG R01870.
- H+ + Orotidylic acid -> CO2 + UMP in the cytosol. orotidine-5'-phosphate carboxy-lyase (UMP-forming) (EC 4.1.1.23), encoded by FSYMDG_RS16375. KEGG R00965.
- H2O + S-Dihydroorotate <-> H+ + N-Carbamoyl-L-aspartate in the cytosol. (S)-Dihydroorotate amidohydrolase (EC 3.5.2.3), encoded by FSYMDG_RS16395. KEGG R01993.
- GTP + Cytidine <-> GDP + CMP + H+ in the cytosol. GTP:cytidine 5'-phosphotransferase (EC 2.7.1.-, 2.7.1.48), encoded by FSYMDG_RS22340. KEGG R00517.
- H2O + 2 ATP + L-Glutamine + H2CO3 -> 2 ADP + Phosphate + L-Glutamate + 2 H+ + Carbamoylphosphate in the cytosol. hydrogen-carbonate:L-glutamine amido-ligase (ADP-forming, carbamate-phosphorylating) (EC 6.3.5.5), encoded by FSYMDG_RS16385. KEGG R00575.
- L-Aspartate + Carbamoylphosphate -> Phosphate + H+ + N-Carbamoyl-L-aspartate in the cytosol. Carbamoyl-phosphate:L-aspartate carbamoyltransferase (EC 2.1.3.2), encoded by FSYMDG_RS16400. KEGG R01397.
- ATP + Cytidine <-> ADP + CMP + H+ in the cytosol. ATP:cytidine 5'-phosphotransferase (EC 2.7.1.-, 2.7.1.213, 2.7.1.48), encoded by FSYMDG_RS22340. KEGG R00513.
- H2O + H+ + Deoxycytidine -> NH3 + Deoxyuridine in the cytosol. Deoxycytidine aminohydrolase (EC 3.5.4.14, 3.5.4.5), encoded by FSYMDG_RS04905. KEGG R02485.
- H2O + H+ + Cytidine <-> NH3 + Uridine in the cytosol. Cytidine aminohydrolase (EC 3.5.4.5), encoded by FSYMDG_RS04905. KEGG R01878.
- ATP + UDP <-> ADP + UTP in the cytosol. ATP:UDP phosphotransferase (EC 2.7.4.6), encoded by FSYMDG_RS07445. KEGG R00156.
- UTP + Cytidine <-> UDP + CMP + H+ in the cytosol. UTP:cytidine 5'-phosphotransferase (EC 2.7.1.48), encoded by FSYMDG_RS22340. KEGG R00516.